C5-branched dibasic acid metabolism in Homo sapiens
Subsystem of blankName (kaist-sbml/BtaSBML2964), a genome-scale metabolic model of Homo sapiens. It holds 8 reactions and 3 genes.

- (3S)-citramalyl-CoA <-> H2O + itaconyl-CoA in the mitochondria. (3S)-citramalyl-CoA hydro-lyase (itaconyl-CoA-forming) (EC 4.2.1.56), no gene assigned.
- CoA + GTP + itaconate <-> GDP + itaconyl-CoA + Pi in the mitochondria. Itaconate:CoA ligase (GDP-forming) (EC 6.2.1.5), encoded by SUCLG2 and SUCLG1 and SUCLA2.
- ADP + itaconyl-CoA + Pi <-> ATP + CoA + itaconate in the mitochondria. Itaconate:CoA ligase (ADP-forming) (EC 6.2.1.5), encoded by SUCLG2 and SUCLG1 and SUCLA2.
- (3S)-citramalyl-CoA <-> H2O + mesaconyl-CoA in the mitochondria. MAR08665 (EC 4.2.1.56), no gene assigned.
- ADP + mesaconyl-CoA + Pi <-> ATP + CoA + mesaconate in the mitochondria. MAR08667 (EC 6.2.1.5), encoded by SUCLG2 and SUCLG1 and SUCLA2.
- CoA + GTP + mesaconate <-> GDP + mesaconyl-CoA + Pi in the mitochondria. MAR08668 (EC 6.2.1.5), encoded by SUCLG2 and SUCLG1 and SUCLA2.
- H2O + mesaconyl-CoA -> acetyl-CoA + pyruvate in the mitochondria. MAR08669, no gene assigned.
- (3S)-citramalyl-CoA -> acetyl-CoA + pyruvate in the mitochondria. (3S)-citramalyl-CoA pyruvate-lyase (acetyl-CoA-forming) (EC 4.1.3.25), no gene assigned.